Reactions with no subsystem in Arabidopsis thaliana (part 8 of 17)
Subsystem of Diel_AraGEM_completed (LucianaMartins26/DielModels), a genome-scale metabolic model of Arabidopsis thaliana. It holds 2917 reactions and 1378 genes.

1209. 3-oxoacyl-[acyl-carrier-protein] synthase III, chloroplast / beta-ketoacyl-ACP synthase III / 3-ketoacyl-acyl carrier protein synthase III (KAS III) (R04355_p_Day)
   Acetyl-[acyl-carrier protein] Day + Malonyl-[acyl-carrier protein] Day → Acetoacetyl-[acp] Day + CO2_p Day  (plastid Day)
   Genes: KAS III or AT2G04540

1210. 3-oxoacyl-[acyl-carrier protein] reductase, chloroplast / 3-ketoacyl-acyl carrier protein reductase (R04533_p_Day)
   NADP+ Day + (3R)-3-Hydroxybutanoyl-[acyl-carrier protein] Day ⇌ Acetoacetyl-[acp] Day + NADPH Day  (plastid Day)

1211. 3-oxoacyl-[acyl-carrier protein] reductase, chloroplast / 3-ketoacyl-acyl carrier protein reductase (R04534_p_Day)
   NADP+ Day + (3R)-3-Hydroxydecanoyl-[acyl-carrier protein] Day ⇌ 3-Oxodecanoyl-[acp] Day + NADPH Day  (plastid Day)

1212. 3-oxoacyl-[acyl-carrier protein] reductase, chloroplast / 3-ketoacyl-acyl carrier protein reductase (R04536_p_Day)
   NADP+ Day + (3R)-3-Hydroxyoctanoyl-[acyl-carrier protein] Day ⇌ 3-Oxooctanoyl-[acp] Day + NADPH Day  (plastid Day)

1213. 3-oxoacyl-[acyl-carrier protein] reductase, chloroplast / 3-ketoacyl-acyl carrier protein reductase (R04543_p_Day)
   NADP+ Day + (3R)-3-Hydroxypalmitoyl-[acyl-carrier protein] Day ⇌ 3-Oxohexadecanoyl-[acp] Day + NADPH Day  (plastid Day)

1214. 3-oxoacyl-[acyl-carrier protein] reductase, chloroplast / 3-ketoacyl-acyl carrier protein reductase (R04566_p_Day)
   NADP+ Day + (3R)-3-Hydroxytetradecanoyl-[acyl-carrier protein] Day ⇌ 3-Oxotetradecanoyl-[acp] Day + NADPH Day  (plastid Day)

1215. 3-oxoacyl-[acyl-carrier protein] reductase, chloroplast / 3-ketoacyl-acyl carrier protein reductase (R04953_p_Day)
   NADP+ Day + (R)-3-Hydroxyhexanoyl-[acp] Day ⇌ 3-Oxohexanoyl-[acp] Day + NADPH Day  (plastid Day)

1216. 3-oxoacyl-[acyl-carrier protein] reductase, chloroplast / 3-ketoacyl-acyl carrier protein reductase (R04964_p_Day)
   NADP+ Day + (R)-3-Hydroxydodecanoyl-[acp] Day ⇌ 3-Oxododecanoyl-[acp] Day + NADPH Day  (plastid Day)

1217. Ferredoxin:NADP+ oxidoreductase (R01195_p_Day)
   NADP+ Day + Reduced ferredoxin Day ⇌ H+_p Day + NADPH Day + Oxidized ferredoxin Day  (plastid Day)
   Genes: FNR2 or RFNR2 or RFNR1 or AT4G32360 or FNR1

1218. glutamate synthase, NADH-dependent glutamate synthase, located in plastid (R00093_p_Day)
   2-Oxoglutarate_p Day + H+_p Day + L-Glutamine_p Day + NADH Day → 2 L-Glutamate_p Day + NAD+ Day  (plastid Day)
   Genes: GLT1 Closed in the default model.

1219. enoyl-[acyl-carrier protein] reductase [NADH], chloroplast, putative / NADH-dependent enoyl-ACP reductase, putative (R04429_p_Day)
   Butyryl-[acp] Day + NAD+ Day ⇌ But-2-enoyl-[acyl-carrier protein] Day + NADH Day  (plastid Day)

1220. crotonoyl-[acyl-carrier-protein] hydratase (R04428_p_Day)
   (3R)-3-Hydroxybutanoyl-[acyl-carrier protein] Day ⇌ But-2-enoyl-[acyl-carrier protein] Day + H2O_p Day  (plastid Day)

1221. sedoheptulose-1,7-bisphosphatase, chloroplast / sedoheptulose-bisphosphatase (R01845_p_Day)
   H2O_p Day + Sedoheptulose 1,7-bisphosphate Day → Orthophosphate_p Day + Sedoheptulose 7-phosphate Day  (plastid Day)
   Genes: FBP or HCEF1

1222. glucosamine/galactosamine-6-phosphate isomerase family protein (R02035_p_Day)
   D-Glucono-1,5-lactone 6-phosphate Day + H2O_p Day ⇌ 6-Phospho-D-gluconate Day  (plastid Day)
   Genes: PGL1 or PGL2 or EMB2024 or PGL4 or PGL5

1223. 6-phosphogluconate dehydrogenase family protein (R01528_p_Day)
   6-Phospho-D-gluconate Day + NADP+ Day → CO2_p Day + D-Ribulose 5-phosphate Day + H+_p Day + NADPH Day  (plastid Day)
   Genes: AT1G64190 or AT3G02360 or AT5G41670

1224. Carbon-dioxide:ammonia ligase (R00149_p_Day)
   2 ATP_p Day + CO2_p Day + H2O_p Day + NH3_p Day → 2 ADP_p Day + Carbamoyl phosphate Day + Orthophosphate_p Day  (plastid Day)
   Genes: CARB Closed in the default model.

1225. ribose 5-phosphate isomerase-related (R01056_p_Day)
   D-Ribose 5-phosphate Day ⇌ D-Ribulose 5-phosphate Day  (plastid Day)
   Genes: RSW10 or RPI2 or EMB3119

1226. phosphoribulokinase (PRK) / phosphopentokinase (R01523_p_Day)
   ATP_p Day + D-Ribulose 5-phosphate Day → ADP_p Day + D-Ribulose 1,5-bisphosphate Day  (plastid Day)
   Genes: PRK

1227. ribulose bisphosphate carboxylase small chain 1A / RuBisCO small subunit 1A (RBCS-1A) (ATS1A) (R03140_p_Day)
   D-Ribulose 1,5-bisphosphate Day + Oxygen_p Day → 2-Phosphoglycolate Day + 3-Phospho-D-glycerate_p Day  (plastid Day)
   Genes: rbcL or RBCS1A or RBCS3B or RBCS2B or RBCS1B

1228. phosphoglycolate phosphatase (R01334_p_Day)
   2-Phosphoglycolate Day + H2O_p Day → Glycolate_p Day + Orthophosphate_p Day  (plastid Day)

1229. ribulose-phosphate 3-epimerase, cytosolic, putative / pentose-5-phosphate 3-epimerase, putative (R01529_p_Day)
   D-Ribulose 5-phosphate Day ⇌ D-Xylulose 5-phosphate Day  (plastid Day)
   Genes: AT1G63290 or AT3G01850 or RPE

1230. transketolase, putative (R01641_p_Day)
   D-Sedoheptulose 7-phosphate Day + (2R)-2-Hydroxy-3-(phosphonooxy)-propanal_p Day ⇌ D-Ribose 5-phosphate Day + D-Xylulose 5-phosphate Day  (plastid Day)
   Genes: AT2G45290 or AT3G60750

1231. transketolase, putative (R01830_p_Day)
   (2R)-2-Hydroxy-3-(phosphonooxy)-propanal_p Day + beta-D-Fructose 6-phosphate Day ⇌ D-Erythrose 4-phosphate Day + D-Xylulose 5-phosphate Day  (plastid Day)
   Genes: AT2G45290 or AT3G60750

1232. Sedoheptulose-7-phosphate:D-glyceraldehyde-3-phosphate glyceronetransferase (R01827_p_Day)
   D-Sedoheptulose 7-phosphate Day + (2R)-2-Hydroxy-3-(phosphonooxy)-propanal_p Day ⇌ D-Erythrose 4-phosphate Day + beta-D-Fructose 6-phosphate Day  (plastid Day)
   Genes: AT1G12230 or TRA2

1233. fructose-bisphosphate aldolase, putative (R01829_p_Day)
   D-Erythrose 4-phosphate Day + Glycerone phosphate_p Day → Sedoheptulose 1,7-bisphosphate Day  (plastid Day)
   Genes: PDE345 or FBA1 or FBA6 or FBA8 or FBA7 or FBA5 or FBA2 or FBA4

1234. glucose-6-phosphate isomerase, putative (R02740_p_Day)
   alpha-D-Glucose 6-phosphate_p Day ⇌ beta-D-Fructose 6-phosphate Day  (plastid Day)
   Genes: PGI1 or AT5G42740

1235. ATP:D-fructose-6-phosphate 1-phosphotransferase (R04779_p_Day)
   ATP_p Day + beta-D-Fructose 6-phosphate Day → ADP_p Day + beta-D-Fructose 1,6-bisphosphate Day  (plastid Day)
   Genes: PFK5 or PFK3 or PFK1 or PFK6 or PFK7 or PFK4

1236. fructose-bisphosphate aldolase, putative (R01070N_p_Day)
   beta-D-Fructose 1,6-bisphosphate Day ⇌ Glycerone phosphate_p Day + (2R)-2-Hydroxy-3-(phosphonooxy)-propanal_p Day  (plastid Day)
   Genes: PDE345 or FBA1 or FBA6 or FBA8 or FBA7 or FBA5 or FBA2 or FBA4

1237. triosephosphate isomerase, chloroplast, putative (R01015_p_Day)
   (2R)-2-Hydroxy-3-(phosphonooxy)-propanal_p Day ⇌ Glycerone phosphate_p Day  (plastid Day)
   Genes: TIM or TPI

1238. fructose-bisphosphate aldolase, putative (R01068N_p_Day)
   Glycerone phosphate_p Day + (2R)-2-Hydroxy-3-(phosphonooxy)-propanal_p Day → D-Fructose 1,6-bisphosphate Day  (plastid Day)
   Genes: PDE345 or FBA1 or FBA6 or FBA8 or FBA7 or FBA5 or FBA2 or FBA4

1239. fructose-1,6-bisphosphatase, putative / D-fructose-1,6-bisphosphate 1-phosphohydrolase, putative / FBPase, putative (R04780_p_Day)
   H2O_p Day + beta-D-Fructose 1,6-bisphosphate Day → Orthophosphate_p Day + beta-D-Fructose 6-phosphate Day  (plastid Day)
   Genes: FBP or HCEF1

1240. alpha-D-Glucose 6-phosphate phosphohydrolase (R01788_p_Day)
   H2O_p Day + alpha-D-Glucose 6-phosphate_p Day → Orthophosphate_p Day + alpha-D-Glucose_p Day  (plastid Day)

1241. fatty-acid synthase (R04954_p_Day)
   (R)-3-Hydroxyhexanoyl-[acp] Day ⇌ H2O_p Day + trans-Hex-2-enoyl-[acp] Day  (plastid Day)
   Genes: NF

1242. fatty-acid synthase (R04537_p_Day)
   (3R)-3-Hydroxyoctanoyl-[acyl-carrier protein] Day ⇌ H2O_p Day + trans-Oct-2-enoyl-[acp] Day  (plastid Day)

1243. fatty-acid synthase (R04535_p_Day)
   (3R)-3-Hydroxydecanoyl-[acyl-carrier protein] Day ⇌ H2O_p Day + trans-Dec-2-enoyl-[acp] Day  (plastid Day)

1244. fatty-acid synthase (R04965_p_Day)
   (R)-3-Hydroxydodecanoyl-[acp] Day ⇌ H2O_p Day + trans-Dodec-2-enoyl-[acp] Day  (plastid Day)

1245. fatty-acid synthase (R04568_p_Day)
   (3R)-3-Hydroxytetradecanoyl-[acyl-carrier protein] Day ⇌ H2O_p Day + trans-Tetradec-2-enoyl-[acp] Day  (plastid Day)

1246. fatty-acid synthase (R04544_p_Day)
   (3R)-3-Hydroxypalmitoyl-[acyl-carrier protein] Day ⇌ H2O_p Day + trans-Hexadec-2-enoyl-[acp] Day  (plastid Day)

1247. Oleoyl-[acyl-carrier-protein] hydrolase (R01706_p_Day)
   H2O_p Day + Hexadecanoyl-[acp] Day ⇌ Hexadecanoic acid_p Day  (plastid Day)

1248. enoyl-[acyl-carrier protein] reductase [NADH], chloroplast, putative / NADH-dependent enoyl-ACP reductase, putative (R04969_p_Day)
   Hexadecanoyl-[acp] Day + NAD+ Day ⇌ NADH Day + trans-Hexadec-2-enoyl-[acp] Day  (plastid Day)

1249. enoyl-[acyl-carrier protein] reductase [NADH], chloroplast, putative / NADH-dependent enoyl-ACP reductase, putative (R04724_p_Day)
   Dodecanoyl-[acyl-carrier protein] Day + NAD+ Day ⇌ NADH Day + trans-Dodec-2-enoyl-[acp] Day  (plastid Day)

1250. enoyl-[acyl-carrier protein] reductase [NADH], chloroplast, putative / NADH-dependent enoyl-ACP reductase, putative (R04955_p_Day)
   Hexanoyl-[acp] Day + NAD+ Day ⇌ NADH Day + trans-Hex-2-enoyl-[acp] Day  (plastid Day)

1251. enoyl-[acyl-carrier protein] reductase [NADH], chloroplast, putative / NADH-dependent enoyl-ACP reductase, putative (R04958_p_Day)
   NAD+ Day + Octanoyl-[acp] Day ⇌ NADH Day + trans-Oct-2-enoyl-[acp] Day  (plastid Day)

1252. enoyl-[acyl-carrier protein] reductase [NADH], chloroplast, putative / NADH-dependent enoyl-ACP reductase, putative (R04961_p_Day)
   Decanoyl-[acp] Day + NAD+ Day ⇌ NADH Day + trans-Dec-2-enoyl-[acp] Day  (plastid Day)

1253. enoyl-[acyl-carrier protein] reductase [NADH], chloroplast, putative / NADH-dependent enoyl-ACP reductase, putative (R04966_p_Day)
   NAD+ Day + Tetradecanoyl-[acp] Day ⇌ NADH Day + trans-Tetradec-2-enoyl-[acp] Day  (plastid Day)

1254. Ferredoxin:NAD oxidoreductase (R05875_p_Day)
   NAD+ Day + Reduced ferredoxin Day → H+_p Day + NADH Day + Oxidized ferredoxin Day  (plastid Day) Closed in the default model.

1255. expressed protein (R01626_p_Day)
   Malonyl-CoA Day ⇌ CoA Day + Malonyl-[acyl-carrier protein] Day  (plastid Day)

1256. 3-oxoacyl-[acyl-carrier-protein] synthase III, chloroplast / beta-ketoacyl-ACP synthase III / 3-ketoacyl-acyl carrier protein synthase III (KAS III) (R04726_p_Day)
   Dodecanoyl-[acyl-carrier protein] Day + Malonyl-[acyl-carrier protein] Day → 3-Oxotetradecanoyl-[acp] Day + CO2_p Day  (plastid Day)
   Genes: KAS III or AT2G04540

1257. 3-oxoacyl-[acyl-carrier-protein] synthase III, chloroplast / beta-ketoacyl-ACP synthase III / 3-ketoacyl-acyl carrier protein synthase III (KAS III) (R04952_p_Day)
   Butyryl-[acp] Day + Malonyl-[acyl-carrier protein] Day → 3-Oxohexanoyl-[acp] Day + CO2_p Day  (plastid Day)
   Genes: KAS III or AT2G04540

1258. 3-oxoacyl-[acyl-carrier-protein] synthase III, chloroplast / beta-ketoacyl-ACP synthase III / 3-ketoacyl-acyl carrier protein synthase III (KAS III) (R04957_p_Day)
   Hexanoyl-[acp] Day + Malonyl-[acyl-carrier protein] Day → 3-Oxooctanoyl-[acp] Day + CO2_p Day  (plastid Day)
   Genes: KAS III or AT2G04540

1259. 3-oxoacyl-[acyl-carrier-protein] synthase III, chloroplast / beta-ketoacyl-ACP synthase III / 3-ketoacyl-acyl carrier protein synthase III (KAS III) (R04960_p_Day)
   Malonyl-[acyl-carrier protein] Day + Octanoyl-[acp] Day → 3-Oxodecanoyl-[acp] Day + CO2_p Day  (plastid Day)
   Genes: KAS III or AT2G04540

1260. 3-oxoacyl-[acyl-carrier-protein] synthase III, chloroplast / beta-ketoacyl-ACP synthase III / 3-ketoacyl-acyl carrier protein synthase III (KAS III) (R04963_p_Day)
   Decanoyl-[acp] Day + Malonyl-[acyl-carrier protein] Day → 3-Oxododecanoyl-[acp] Day + CO2_p Day  (plastid Day)
   Genes: KAS III or AT2G04540

1261. 3-oxoacyl-[acyl-carrier-protein] synthase III, chloroplast / beta-ketoacyl-ACP synthase III / 3-ketoacyl-acyl carrier protein synthase III (KAS III) (R04968_p_Day)
   Malonyl-[acyl-carrier protein] Day + Tetradecanoyl-[acp] Day → 3-Oxohexadecanoyl-[acp] Day + CO2_p Day  (plastid Day)
   Genes: KAS III or AT2G04540

1262. 1,4-alpha-glucan branching enzyme / starch branching enzyme class II (SBE2-1) (R02110_p_Day)
   2 Amylose Day → Starch_p Day  (plastid Day)
   Genes: SBE2.1 or SBE2.2

1263. alpha-amylase, AMY3, putative / 1,4-alpha-D-glucan glucanohydrolase, putative (R02108_p_Day)
   Starch_p Day → Dextrin Day  (plastid Day)
   Genes: AMY1

1264. [matodextrin has been excluded, C unbalanced]beta-amylase (BMY1) / 1,4-alpha-D-glucan maltohydrolase (R02112N_p_Day)
   Starch_p Day → Maltose_p Day  (plastid Day)
   Genes: CT-BMY

1265. glycosyl hydrolase family 77 (4-alpha-glucanotransferase); DPE1, chloroplastic (R05196N_p_Day)
   Maltose_p Day → Amylose Day + Glucose Day  (plastid Day)
   Genes: DPE2 or DPE1

1266. phosphoglucomutase, cytoplasmic, putative / glucose phosphomutase, putative (R00959_p_Day)
   D-Glucose 1-phosphate Day ⇌ alpha-D-Glucose 6-phosphate_p Day  (plastid Day)

1267. glucose-6-phosphate isomerase, putative (R02739_p_Day)
   alpha-D-Glucose 6-phosphate_p Day ⇌ beta-D-Glucose 6-phosphate Day  (plastid Day)

1268. glucose-6-phosphate 1-dehydrogenase, putative / G6PD, putative (R02736_p_Day)
   NADP+ Day + beta-D-Glucose 6-phosphate Day → D-Glucono-1,5-lactone 6-phosphate Day + H+_p Day + NADPH Day  (plastid Day)
   Genes: G6PD4 or G6PD3 or G6PD5 or G6PD2 or G6PD1 or G6PD6

1269. 2,3-biphosphoglycerate-independent phosphoglycerate mutase family protein / phosphoglyceromutase family protein (R00219_c_Day)
   2-Hydroxyethylenedicarboxylate Day → CO2_c Day + Pyruvate_c Day  (cytosol Day)
   Genes: AT4G09520

1270. acetyl-CoA C-acyltransferase, putative / 3-ketoacyl-CoA thiolase, putative (R00238_x_Day)
   2 Acetyl-CoA Day ⇌ Acetoacetyl-CoA Day + CoA_x Day  (peroxisome Day)
   Genes: ACAT2

1271. 3-hydroxyacyl-CoA dehydrogenase (R01975_x_Day)
   NAD+_x Day + (S)-3-Hydroxybutanoyl-CoA Day ⇌ Acetoacetyl-CoA Day + NADH_x Day  (peroxisome Day)
   Genes: MFP2 or AIM1

1272. malate dehydrogenase, glyoxysomal, putative (R00342_x_Day)
   NAD+_x Day + (S)-Malate_x Day ⇌ H+_x Day + NADH_x Day + Oxaloacetate_x Day  (peroxisome Day)
   Genes: c-NAD-MDH1 or mMDH1 or PMDH1 or mMDH2 or MDH or PMDH2 or c-NAD-MDH2 or c-NAD-MDH3 or AT5G58330

1273. formate dehydrogenase (FDH) (R00519_x_Day)
   Formate Day + NAD+_x Day ⇌ CO2 Day + H+_x Day + NADH_x Day  (peroxisome Day)
   Genes: FDH

1274. hydroxypyruvate reductase (R01388_x_Day)
   D-Glycerate_x Day + NAD+_x Day ⇌ H+_x Day + Hydroxypyruvate Day + NADH_x Day  (peroxisome Day)

1275. 3-hydroxyacyl-CoA dehydrogenase (R04737_x_Day)
   NAD+_x Day + (S)-3-Hydroxyhexadecanoyl-CoA Day ⇌ 3-Oxopalmitoyl-CoA Day + NADH_x Day  (peroxisome Day)
   Genes: MFP2 or AIM1

1276. acetyl-CoA C-acyltransferase, putative / 3-ketoacyl-CoA thiolase, putative (R03991_x_Day)
   Acetyl-CoA Day + Tetradecanoyl-CoA Day ⇌ 3-Oxopalmitoyl-CoA Day + CoA_x Day  (peroxisome Day)

1277. acetyl-CoA C-acyltransferase, putative / 3-ketoacyl-CoA thiolase, putative (R01177_x_Day)
   Acetyl-CoA Day + Butanoyl-CoA Day ⇌ 3-Oxohexanoyl-CoA Day + CoA_x Day  (peroxisome Day)
   Genes: PKT4 or PKT3 or ACAT2 or KAT5

1278. 3-hydroxyacyl-CoA dehydrogenase (R04748_x_Day)
   NAD+_x Day + (S)-Hydroxyhexanoyl-CoA Day ⇌ 3-Oxohexanoyl-CoA Day + NADH_x Day  (peroxisome Day)
   Genes: MFP2 or AIM1

1279. 3-hydroxyacyl-CoA dehydrogenase (R04739_x_Day)
   NAD+_x Day + (S)-3-Hydroxytetradecanoyl-CoA Day ⇌ 3-Oxotetradecanoyl-CoA Day + NADH_x Day  (peroxisome Day)
   Genes: MFP2 or AIM1

1280. acetyl-CoA C-acyltransferase, putative / 3-ketoacyl-CoA thiolase, putative (R03858_x_Day)
   Acetyl-CoA Day + Lauroyl-CoA Day ⇌ 3-Oxotetradecanoyl-CoA Day + CoA_x Day  (peroxisome Day)
   Genes: PKT4 or PKT3 or KAT5

1281. long-chain-fatty-acid--CoA ligase / long-chain acyl-CoA synthetase (LACS6) (R01280_x_Day)
   ATP_x Day + CoA_x Day + Hexadecanoic acid_x Day ⇌ AMP_x Day + Palmitoyl-CoA Day + Pyrophosphate_x Day  (peroxisome Day)
   Genes: LACS2 or LACS3 or LACS9 or LACS6 or AT4G11030 or AAE15 or LACS4 or LACS7

1282. acyl-CoA oxidase (R01279_x_Day)
   Oxygen_x Day + Palmitoyl-CoA Day → H2O2_x Day + trans-Hexadec-2-enoyl-CoA Day  (peroxisome Day)
   Genes: DET2

1283. CAT3 (R00009_x_Day)
   2 H2O2_x Day → 2 H2O_x Day + Oxygen_x Day  (peroxisome Day)
   Genes: CAT3 or CAT1 or CAT2

1284. citrate synthase, glyoxysomal, putative (R00351_x_Day)
   Acetyl-CoA Day + H2O_x Day + Oxaloacetate_x Day → Citrate_x Day + CoA_x Day  (peroxisome Day)

1285. aconitate hydratase, cytoplasmic, putative / citrate hydro-lyase/aconitase, putative (R01325_x_Day)
   Citrate_x Day ⇌ H2O_x Day + cis-Aconitate Day  (peroxisome Day)

1286. malate synthase, putative (R00472_x_Day)
   Acetyl-CoA Day + Glyoxylate Day + H2O_x Day → CoA_x Day + (S)-Malate_x Day  (peroxisome Day)
   Genes: MLS

1287. acetyl-CoA C-acyltransferase, putative / 3-ketoacyl-CoA thiolase, putative (R03778_x_Day)
   Acetyl-CoA Day + Octanoyl-CoA Day ⇌ 3-Oxodecanoyl-CoA Day + CoA_x Day  (peroxisome Day)
   Genes: PKT4 or PKT3 or KAT5

1288. 3-hydroxyacyl-CoA dehydrogenase (R04743_x_Day)
   NAD+_x Day + (S)-Hydroxydecanoyl-CoA Day ⇌ 3-Oxodecanoyl-CoA Day + NADH_x Day  (peroxisome Day)
   Genes: MFP2 or AIM1

1289. 3-hydroxyacyl-CoA dehydrogenase (R04741_x_Day)
   NAD+_x Day + (S)-3-Hydroxydodecanoyl-CoA Day ⇌ 3-Oxododecanoyl-CoA Day + NADH_x Day  (peroxisome Day)
   Genes: MFP2 or AIM1

1290. acetyl-CoA C-acyltransferase, putative / 3-ketoacyl-CoA thiolase, putative (R04742_x_Day)
   Acetyl-CoA Day + Decanoyl-CoA Day ⇌ 3-Oxododecanoyl-CoA Day + CoA_x Day  (peroxisome Day)
   Genes: PKT4 or PKT3 or KAT5

1291. acetyl-CoA C-acyltransferase, putative / 3-ketoacyl-CoA thiolase, putative (R04747_x_Day)
   Acetyl-CoA Day + Hexanoyl-CoA Day ⇌ 3-Oxooctanoyl-CoA Day + CoA_x Day  (peroxisome Day)
   Genes: PKT4 or PKT3 or KAT5

1292. 3-hydroxyacyl-CoA dehydrogenase (R04745_x_Day)
   NAD+_x Day + (S)-Hydroxyoctanoyl-CoA Day ⇌ 3-Oxooctanoyl-CoA Day + NADH_x Day  (peroxisome Day)
   Genes: MFP2 or AIM1

1293. aconitate hydratase, cytoplasmic, putative / citrate hydro-lyase/aconitase, putative (R01900_x_Day)
   H2O_x Day + cis-Aconitate Day ⇌ Isocitrate_x Day  (peroxisome Day)
   Genes: ACO3 or ACO2 or ACO1

1294. isocitrate lyase, putative (R00479_x_Day)
   Isocitrate_x Day → Glyoxylate Day + Succinate_x Day  (peroxisome Day)
   Genes: ICL

1295. serine-glyoxylate aminotransferase-related (R00588_x_Day)
   Glyoxylate Day + L-Serine_x Day → Glycine_x Day + Hydroxypyruvate Day  (peroxisome Day)
   Genes: AGT

1296. alanine transaminase (R00372_x_Day)
   2-Oxoglutarate_x Day + Glycine_x Day ⇌ Glyoxylate Day + L-Glutamate_x Day  (peroxisome Day)

1297. enoyl-CoA hydratase/isomerase family protein (R03026_x_Day)
   Crotonoyl-CoA Day + H2O_x Day ⇌ (S)-3-Hydroxybutanoyl-CoA Day  (peroxisome Day)
   Genes: MFP2 or ECHIA or AT4G16800 or AIM1

1298. enoyl-CoA hydratase/isomerase family protein (R04170_x_Day)
   (S)-3-Hydroxydodecanoyl-CoA Day ⇌ 2-trans-Dodecenoyl-CoA Day + H2O_x Day  (peroxisome Day)

1299. enoyl-CoA hydratase/isomerase family protein (R04738_x_Day)
   (S)-3-Hydroxyhexadecanoyl-CoA Day ⇌ H2O_x Day + trans-Hexadec-2-enoyl-CoA Day  (peroxisome Day)

1300. enoyl-CoA hydratase/isomerase family protein (R04740_x_Day)
   (S)-3-Hydroxytetradecanoyl-CoA Day ⇌ H2O_x Day + trans-Tetradec-2-enoyl-CoA Day  (peroxisome Day)

1301. enoyl-CoA hydratase/isomerase family protein (R04744_x_Day)
   (S)-Hydroxydecanoyl-CoA Day ⇌ H2O_x Day + trans-Dec-2-enoyl-CoA Day  (peroxisome Day)

1302. enoyl-CoA hydratase/isomerase family protein (R04746_x_Day)
   (S)-Hydroxyoctanoyl-CoA Day ⇌ H2O_x Day + trans-Oct-2-enoyl-CoA Day  (peroxisome Day)

1303. enoyl-CoA hydratase/isomerase family protein (R04749_x_Day)
   (S)-Hydroxyhexanoyl-CoA Day ⇌ H2O_x Day + trans-Hex-2-enoyl-CoA Day  (peroxisome Day)

1304. (S)-2-hydroxy-acid oxidase, peroxisomal, putative / glycolate oxidase, putative / short chain alpha-hydroxy acid oxidase, putative (R00475_x_Day)
   Glycolate_x Day + Oxygen_x Day → Glyoxylate Day + H2O2_x Day  (peroxisome Day)
   Genes: GOX2 or GOX3

1305. acyl-CoA oxidase, putative (R01175N_x_Day)
   Butanoyl-CoA Day + Oxygen_x Day → Crotonoyl-CoA Day + H2O2_x Day  (peroxisome Day)
   Genes: ACX3 or ACX6 or ACX5 or IBR3 or ACX4 or ACX1 or ACX2

1306. acyl-CoA oxidase, putative (R03777N_x_Day)
   Octanoyl-CoA Day + Oxygen_x Day → H2O2_x Day + trans-Oct-2-enoyl-CoA Day  (peroxisome Day)
   Genes: ACX3 or ACX6 or ACX5 or IBR3 or ACX4 or ACX1 or ACX2

1307. acyl-CoA oxidase, putative (R03857N_x_Day)
   Lauroyl-CoA Day + Oxygen_x Day → 2-trans-Dodecenoyl-CoA Day + H2O2_x Day  (peroxisome Day)
   Genes: ACX3 or ACX6 or ACX5 or IBR3 or ACX4 or ACX1 or ACX2

1308. acyl-CoA oxidase, putative (R03990N_x_Day)
   Oxygen_x Day + Tetradecanoyl-CoA Day → H2O2_x Day + trans-Tetradec-2-enoyl-CoA Day  (peroxisome Day)
   Genes: ACX3 or ACX6 or ACX5 or IBR3 or ACX4 or ACX1 or ACX2

1309. acyl-CoA oxidase, putative (R04751N_x_Day)
   Hexanoyl-CoA Day + Oxygen_x Day → H2O2_x Day + trans-Hex-2-enoyl-CoA Day  (peroxisome Day)
   Genes: ACX3 or ACX6 or ACX5 or IBR3 or ACX4 or ACX1 or ACX2

1310. acyl-CoA oxidase, putative (R04754N_x_Day)
   Decanoyl-CoA Day + Oxygen_x Day → H2O2_x Day + trans-Dec-2-enoyl-CoA Day  (peroxisome Day)
   Genes: ACX3 or ACX6 or ACX5 or IBR3 or ACX4 or ACX1 or ACX2

1311. malate dehydrogenase [NADP], chloroplast, putative (R00343_m_Day)
   NADP+ Day + (S)-Malate_m Day → H+_m Day + NADPH Day + Oxaloacetate_m Day  (mitochondrion Day) Closed in the default model.

1312. isocitrate dehydrogenase [NADP+], putative mitochondrial (R00267_m_Day)
   Isocitrate Day + NADP+ Day ⇌ 2-Oxoglutarate_m Day + CO2_m Day + H+_m Day + NADPH Day  (mitochondrion Day)
   Genes: ICDH or cICDH or AT5G14590

1313. aspartate aminotransferase, mitochondrial / transaminase A (ASP1) (R00355_m_Day)
   2-Oxoglutarate_m Day + L-Aspartate_m Day ⇌ L-Glutamate_m Day + Oxaloacetate_m Day  (mitochondrion Day)
   Genes: ASP4 or ASP1 or ASP5 or ASP3 or ASP2

1314. glutamate dehydrogenase, putative, mitochondrial (R00243_m_Day)
   H2O_m Day + L-Glutamate_m Day + NAD+ Day → 2-Oxoglutarate_m Day + H+_m Day + NADH Day + NH3_m Day  (mitochondrion Day)
   Genes: AT1G51720

1315. 2-oxoglutarate dehydrogenase E1 component, putative / oxoglutarate decarboxylase, putative / alpha-ketoglutaric dehydrogenase, putative (R00621_m_Day)
   2-Oxoglutarate_m Day + Thiamin diphosphate_m Day → 3-Carboxy-1-hydroxypropyl-ThPP Day + CO2_m Day  (mitochondrion Day)
   Genes: AT3G55410 or AT5G65750

1316. 2-oxoglutarate dehydrogenase E1 component, putative / oxoglutarate decarboxylase, putative / alpha-ketoglutaric dehydrogenase, putative (R03316N_m_Day)
   3-Carboxy-1-hydroxypropyl-ThPP Day + Enzyme N6-(lipoyl)lysine Day → Thiamin diphosphate_m Day + [Dihydrolipoyllysine-residue succinyltransferase]S-succinyldihydrolipoyllysine Day  (mitochondrion Day)
   Genes: AT3G55410 or AT5G65750

1317. 2-oxoacid dehydrogenase family protein (R02570N_m_Day)
   Succinyl-CoA Day ⇌ CoA_m Day + [Dihydrolipoyllysine-residue succinyltransferase]S-succinyldihydrolipoyllysine Day  (mitochondrion Day)
   Genes: AT4G26910 or AT5G55070

1318. pyruvate dehydrogenase E1 component alpha subunit, mitochondrial, putative (R00209_m_Day)
   CoA_m Day + NAD+ Day + Pyruvate_m Day → Acetyl-CoA Day + CO2_m Day + NADH Day  (mitochondrion Day)
   Genes: PDH-E1 ALPHA or IAR4 or PDH-E1 BETA or EMB3003 or mtLPD1 or AT1G54220 or E1 ALPHA or AT2G34590 or AT3G13930 or LPD1 or mtLPD2 or LTA3 or AT4G16155 or MAB1

1319. acetyl-CoA synthetase (acetate-CoA ligase), putative (R00236_m_Day)
   Acetyl adenylate Day + CoA_m Day ⇌ AMP_m Day + Acetyl-CoA Day  (mitochondrion Day)
   Genes: ACS

1320. acetyl-CoA C-acyltransferase, putative / 3-ketoacyl-CoA thiolase, putative (R00238_m_Day)
   2 Acetyl-CoA Day ⇌ Acetoacetyl-CoA Day + CoA_m Day  (mitochondrion Day)
   Genes: ACAT2

1321. succinyl-CoA synthetase (R00405_m_Day)
   ATP_m Day + CoA_m Day + Succinate_m Day ⇌ ADP_m Day + Orthophosphate_m Day + Succinyl-CoA Day  (mitochondrion Day)
   Genes: AT2G20420 or AT5G08300 or AT5G23250

1322. RN04_m_Day
   2.4 ADP_m Day + H+_m Day + NADH Day + 2.4 Orthophosphate_m Day + 0.5 Oxygen_m Day → 2.4 ATP_m Day + H2O_m Day + NAD+ Day  (mitochondrion Day)

1323. glutamate-ammonia ligase (EC 6.3.1.2) precursor, chloroplast (clone lambdaAtgsl1) (pir||S18600); chloroplast and mitochondrial (R00253_m_Day)
   ATP_m Day + L-Glutamate_m Day + NH3_m Day → ADP_m Day + L-Glutamine_m Day + Orthophosphate_m Day  (mitochondrion Day)
   Genes: GLN1;5 or GLN1.3 or GS2 or GSR 1

1324. RN05_m_Day
   1.5 ADP_m Day + FADH2 Day + 1.5 Orthophosphate_m Day + 0.5 Oxygen_m Day → 1.5 ATP_m Day + FAD Day + H2O_m Day  (mitochondrion Day)

1325. acetyl-CoA synthetase (acetate-CoA ligase), putative (R00316_m_Day)
   ATP_m Day + Acetate_m Day ⇌ Acetyl adenylate Day + Pyrophosphate_m Day  (mitochondrion Day)
   Genes: ACS

1326. carbamoyl-phosphate synthase family protein (R00575_m_Day)
   2 ATP_m Day + H2O_m Day + HCO3- Day + L-Glutamine_m Day → 2 ADP_m Day + Carbamoyl phosphate Day + L-Glutamate_m Day + Orthophosphate_m Day  (mitochondrion Day)
   Genes: CARA

1327. ornithine carbamoyltransferase, chloroplast / ornithine transcarbamylase / OTCase (OTC) (R01398_m_Day)
   Carbamoyl phosphate Day + L-Ornithine_m Day ⇌ L-Citrulline_m Day + Orthophosphate_m Day  (mitochondrion Day)
   Genes: OTC

1328. glutamate-tRNA ligase (glutamyl-tRNA synthetase) (GluRS), putative (R03651N_m_Day)
   ATP_m Day + L-Glutamate_m Day + tRNA(Gln) Day → AMP_m Day + L-Glutamyl-tRNA(Gln) Day + Pyrophosphate_m Day  (mitochondrion Day)

1329. succinate dehydrogenase (R00408_m_Day)
   FAD Day + Succinate_m Day ⇌ FADH2 Day + Fumarate Day  (mitochondrion Day)

1330. fumarate hydratase, putative / fumarase, putative (R01082_m_Day)
   (S)-Malate_m Day ⇌ Fumarate Day + H2O_m Day  (mitochondrion Day)
   Genes: FUM1 or FUM2

1331. carbonic anhydrase 1, chloroplast / carbonate dehydratase 1 (CA1) (R00132N_m_Day)
   CO2_m Day + H2O_m Day → HCO3- Day + H+_m Day  (mitochondrion Day)
   Genes: ACA5 or ACA7 or BCA3 or BCA6 or BCA4 or ACA2 or CA1 or ACA1 or ACA4 or ACA6 or ACA3 or CA2

1332. malate dehydrogenase [NAD], mitochondrial (R00342_m_Day)
   NAD+ Day + (S)-Malate_m Day ⇌ H+_m Day + NADH Day + Oxaloacetate_m Day  (mitochondrion Day)
   Genes: c-NAD-MDH1 or mMDH1 or PMDH1 or mMDH2 or MDH or PMDH2 or c-NAD-MDH2 or c-NAD-MDH3 or AT5G58330

1333. isocitrate dehydrogenase subunit 2 / NAD+ isocitrate dehydrogenase subunit 2, mitochondrial (R00709_m_Day)
   Isocitrate Day + NAD+ Day ⇌ 2-Oxoglutarate_m Day + CO2_m Day + H+_m Day + NADH Day  (mitochondrion Day)

1334. 2-oxoglutarate synthase (R01197_m_Day)
   CO2_m Day + Reduced ferredoxin Day + Succinyl-CoA Day → 2-Oxoglutarate_m Day + CoA_m Day + Oxidized ferredoxin Day  (mitochondrion Day)

1335. enzyme N6-(dihydrolipoyl)lysine:NAD+ oxidoreductase; dihydrolipoyl dehydrogenase (R07618_m_Day)
   NAD+ Day ⇌ Enzyme N6-(lipoyl)lysine Day + H+_m Day + NADH Day  (mitochondrion Day)
   Genes: mtLPD1 or LPD1 or mtLPD2 or AT4G16155

1336. citrate synthase, mitochondrial, putative (R00351_m_Day)
   Acetyl-CoA Day + H2O_m Day + Oxaloacetate_m Day → Citrate_m Day + CoA_m Day  (mitochondrion Day)

1337. aconitate hydratase, cytoplasmic, putative / citrate hydro-lyase/aconitase, putative (R01324_m_Day)
   Citrate_m Day ⇌ Isocitrate Day  (mitochondrion Day)
   Genes: ACO3 or ACO2 or ACO1

1338. glycine hydroxymethyltransferase, putative / serine hydroxymethyltransferase, putative / serine/threonine aldolase, putative (R00945_m_Day)
   5,10-Methylenetetrahydrofolate Day + Glycine_m Day + H2O_m Day ⇌ L-Serine_m Day + Tetrahydrofolate Day  (mitochondrion Day)
   Genes: SHM6 or SHM7 or EDA36 or SHM4 or SHM3 or SHM1

1339. glycine decarboxylase (R01221_m_Day)
   Glycine_m Day + NAD+ Day + Tetrahydrofolate Day → 5,10-Methylenetetrahydrofolate Day + CO2_m Day + H+_m Day + NADH Day + NH3_m Day  (mitochondrion Day)
   Genes: AT1G11860 Closed in the default model.

1340. prephenate dehydratase family protein (R00691_c_Day)
   L-Arogenate Day → CO2_c Day + H2O_c Day + L-Phenylalanine Day  (cytosol Day)

1341. peroxidase, putative (R00698_c_Day)
   L-Phenylalanine Day → 2-Phenylacetamide Day  (cytosol Day)
   Genes: RCI3 or PER4 or AT1G14550 or AT1G24110 or AT1G30870 or AT1G34510 or AT1G44970 or AT1G49570 or AT1G68850 or AT1G71695 or AT2G18140 or AT2G18150 or AT2G18980 or AT2G22420 or AT2G24800 or AT2G34060 or AT2G37130 or AT2G38380 or AT2G38390 or AT2G39040 or AT2G41480 or AT2G43480 or AT3G01190 or AT3G03670 or AT3G17070 or AT3G21770 or AT3G28200 or PRXCA or PRXCB or AT3G49960 or Prx37 or AT4G08780 or AT4G11290 or AT4G16270 or AT4G17690 or PRXR1 or AT4G26010 or AT4G30170 or AT4G31760 or AT4G33420 or AT4G36430 or AT4G37520 or AT4G37530 or PRX52 or PA2 or AT5G06730 or AT5G14130 or AT5G15180 or AT5G17820 or AT5G19880 or AT5G19890 or RHS18 or AT5G24070 or AT5G40150 or PER64 or AT5G47000 or AT5G51890 or AT5G58390 or AT5G58400 or AT5G64100 or AT5G64110 or AT5G64120 or AT5G66390 or RHS19

1342. tRNA synthetase beta subunit family protein (R03660_c_Day)
   ATP_c Day + L-Phenylalanine Day + tRNA(Phe)_c Day → AMP_c Day + L-Phenylalanyl-tRNA(Phe)_c Day + Pyrophosphate_c Day  (cytosol Day)
   Genes: AT1G72550 or AT3G58140 or AT4G39280

1343. tyrosine decarboxylase, putative (R00736_c_Day)
   L-Tyrosine Day → CO2_c Day + Tyramine Day  (cytosol Day)

1344. phenylalanine ammonia-lyase 1 (PAL1) (R00737_c_Day)
   L-Tyrosine Day → 4-Coumarate Day + NH3_c Day  (cytosol Day)

1345. inositol-3-phosphate synthase isozyme 2 / myo-inositol-1-phosphate synthase 2 / MI-1-P synthase 2 / IPS 2 (R00840_c_Day)
   Inositol 1-phosphate Day ⇌ D-Glucose 6-phosphate Day  (cytosol Day)
   Genes: MIPS2 or MIPS1 or MIPS3

1346. uridine 5'-monophosphate synthase / UMP synthase (PYRE-F) (UMPS) (R00965_c_Day)
   Orotidine 5'-phosphate Day → CO2_c Day + UMP Day  (cytosol Day)
   Genes: AT3G54470

1347. aconitate hydratase, cytoplasmic / citrate hydro-lyase / aconitase (ACO) (R01324_c_Day)
   Citrate_c Day ⇌ Isocitrate_c Day  (cytosol Day)
   Genes: ACO3 or ACO2 or ACO1

1348. 2,3-biphosphoglycerate-independent phosphoglycerate mutase, putative / phosphoglyceromutase, putative (R01518_c_Day)
   2-Phospho-D-glycerate_c Day ⇌ 3-Phospho-D-glycerate_c Day  (cytosol Day)
   Genes: iPGAM1 or iPGAM2 or AT3G50520

1349. threonine aldolase family protein (R01645_c_Day)
   4-Hydroxy-2-oxo-heptanedioate Day → Pyruvate_c Day + Succinate semialdehyde Day  (cytosol Day)
   Genes: THA2 or HPL1

1350. 2-oxoglutarate dehydrogenase E1 component, putative / oxoglutarate decarboxylase, putative / alpha-ketoglutaric dehydrogenase, putative (R01940_c_Day)
   2-Oxoadipate Day + Lipoamide Day → CO2_c Day + S-Glutaryldihydrolipoamide Day  (cytosol Day)
   Genes: AT3G55410 or AT5G65750

1351. glycosyl hydrolase family 1 protein / beta-glucosidase, putative (BG1) (R01966_c_Day)
   D-Glucosamine Day → H2O_c Day  (cytosol Day)
   Genes: ISA1 or BGLU27 or ISA3 or BGLU31 or BGLU32

1352. tyrosine decarboxylase, putative (R02080_c_Day)
   3,4-Dihydroxy-L-phenylalanine Day → 4-(2-Aminoethyl)-1,2-benzenediol Day + CO2_c Day  (cytosol Day)

1353. succinate dehydrogenase [ubiquinone] flavoprotein subunit, mitochondrial, putative / flavoprotein subunit of complex II, putative (R02164_p_Day)
   Succinate Day + Ubiquinone Day ⇌ Fumarate Day + Ubiquinol Day  (plastid Day)
   Genes: SDH1-2 or SDH2-1 or SDH2-2 or SDH2-3 or SDH1-1

1354. chalcone-flavanone isomerase / chalcone isomerase (CHI) (R02446_c_Day)
   Naringenin Day → Isosalipurpol Day  (cytosol Day)
   Genes: TT5 or AT5G66220

1355. pyridoxal-dependent decarboxylase family protein (R02464_c_Day)
   Sphinganine 1-phosphate Day → Ethanolamine phosphate Day + Hexadecanal Day  (cytosol Day)
   Genes: DPL1

1356. glutamate decarboxylase 2 (GAD 2) (R02466_c_Day)
   3-Sulfino-L-alanine Day → CO2_c Day + Hypotaurine Day  (cytosol Day)

1357. peroxidase, putative (R02596_c_Day)
   Coniferyl alcohol_c Day → Lignin Day  (cytosol Day)
   Genes: RCI3 or PER4 or AT1G14550 or AT1G24110 or AT1G30870 or AT1G34510 or AT1G44970 or AT1G49570 or AT1G68850 or AT1G71695 or AT2G18140 or AT2G18150 or AT2G18980 or AT2G22420 or AT2G24800 or AT2G34060 or AT2G37130 or AT2G38380 or AT2G38390 or AT2G39040 or AT2G41480 or AT2G43480 or AT3G01190 or AT3G03670 or AT3G17070 or AT3G21770 or AT3G28200 or PRXCA or PRXCB or AT3G49960 or Prx37 or AT4G08780 or AT4G11290 or AT4G16270 or AT4G17690 or PRXR1 or AT4G26010 or AT4G30170 or AT4G31760 or AT4G33420 or AT4G36430 or AT4G37520 or AT4G37530 or PRX52 or PA2 or AT5G06730 or AT5G14130 or AT5G15180 or AT5G17820 or AT5G19880 or AT5G19890 or RHS18 or AT5G24070 or AT5G40150 or PER64 or AT5G47000 or AT5G51890 or AT5G58390 or AT5G58400 or AT5G64100 or AT5G64110 or AT5G64120 or AT5G66390 or RHS19

1358. protein arginine N-methyltransferase family protein (R02671_c_Day)
   3-Hydroxyanthranilate Day + Activated methyl group Day → 3-Methoxyanthranilate Day  (cytosol Day)
   Genes: AT1G50000 or PRMT1A or DIM1A or AT3G13180 or PRMT6 or AT3G27180 or PRMT7 or PRMT11 or AT5G57300 or DIM1B

1359. NAD-dependent epimerase/dehydratase family protein (R02771_c_Day)
   dTDP-glucose Day → H2O_c Day + dTDP-4-dehydro-6-deoxy-alpha-D-glucose Day  (cytosol Day)
   Genes: UXS5 or UXS1

1360. protein arginine N-methyltransferase family protein (R02912_c_Day)
   3-(2-Aminoethyl)-1H-indol-5-ol Day + Activated methyl group Day → 5-Methoxytryptamine Day  (cytosol Day)
   Genes: AT1G50000 or PRMT1A or DIM1A or AT3G13180 or PRMT6 or AT3G27180 or PRMT7 or PRMT11 or AT5G57300 or DIM1B

1361. UDP-glucose 4-epimerase / UDP-galactose 4-epimerase / Galactowaldenase (R02984_c_Day)
   dTDP-glucose Day ⇌ dTDP-galactose Day  (cytosol Day)
   Genes: UGE1 or MUR4 or UGE3 or RHD1 or MEE25 or UGE2

1362. omega-3 fatty acid desaturase, chloroplast (FAD7) (FADD) (R03087_c_Day)
   19-Oxotestosterone Day → Estradiol-17beta Day + Formate Day  (cytosol Day)

1363. halotolerance protein (HAL3A) (R03269_c_Day)
   (R)-4'-Phosphopantothenoyl-L-cysteine Day → CO2_c Day + Pantetheine 4'-phosphate Day  (cytosol Day)
   Genes: HAL3A

1364. glycine hydroxymethyltransferase, putative / serine hydroxymethyltransferase, putative / serine/threonine aldolase, putative (R03284_c_Day)
   3-Hydroxy-N6,N6,N6-trimethyl-L-lysine Day → 4-Trimethylammoniobutanal Day + Glycine_c Day  (cytosol Day)
   Genes: THA2 or HPL1

1365. glycine dehydrogenase [decarboxylating], putative / glycine decarboxylase, putative / glycine cleavage system P-protein, putative (R03425_m_Day)
   Glycine_m Day + Lipoylprotein Day → CO2_m Day + S-Aminomethyldihydrolipoylprotein Day  (mitochondrion Day)
   Genes: GLDP2 or GLDP1

1366. sulphite reductase (R03600_c_Day)
   Reduced ferredoxin Day + Selenite Day → Oxidized ferredoxin Day + Selenide Day  (cytosol Day)
   Genes: SIR

1367. 2,3-biphosphoglycerate-independent phosphoglycerate mutase family protein / phosphoglyceromutase family protein (R03674_c_Day)
   L-Dopachrome Day → 5,6-Dihydroxyindole Day + CO2_c Day  (cytosol Day)

1368. phytochromobilin:ferredoxin oxidoreductase, chloroplast / phytochromobilin synthase (HY2) (R03678_c_Day)
   Biliverdin Day + Reduced ferredoxin Day → Oxidized ferredoxin Day + (3Z)-Phytochromobilin Day  (cytosol Day)
   Genes: HY2

1369. strictosidine synthase family protein (R03738_c_Day)
   Secologanin Day + Tryptamine Day → 3-alpha(S)-Strictosidine Day + H2O_c Day  (cytosol Day)
   Genes: AT1G74010 or SS2

1370. protein arginine N-methyltransferase family protein (R03955_c_Day)
   Xanthurenic acid Day → 8-Methoxykynurenate Day  (cytosol Day)
   Genes: AT1G50000 or PRMT1A or DIM1A or AT3G13180 or PRMT6 or AT3G27180 or PRMT7 or PRMT11 or AT5G57300 or DIM1B

1371. enoyl-CoA hydratase/isomerase family (R03966_c_Day)
   2-Hydroxymuconate Day → (Z)-5-Oxohex-2-enedioate Day  (cytosol Day)

1372. 2,3-biphosphoglycerate-independent phosphoglycerate mutase family protein / phosphoglyceromutase family protein (R04053_c_Day)
   3-Phosphonopyruvate Day → CO2_c Day + Phosphonoacetaldehyde Day  (cytosol Day)

1373. protein arginine N-methyltransferase family protein (R05201_c_Day)
   Methylcobalamin Day + Phosphonoacetaldehyde Day → 2-Hydroxypropylphosphonate Day + Vitamin B12 Day  (cytosol Day)
   Genes: AT1G50000 or PRMT1A or DIM1A or AT3G13180 or PRMT6 or AT3G27180 or PRMT7 or PRMT11 or AT5G57300 or DIM1B

1374. enoyl-CoA hydratase/isomerase family (R04134_c_Day)
   2-Hydroxyhepta-2,4-dienedioate Day → 2-Oxohept-3-enedioate Day  (cytosol Day)
   Genes: DCI1

1375. 2,3-biphosphoglycerate-independent phosphoglycerate mutase family protein / phosphoglyceromutase family protein (R04172_c_Day)
   3-Hydroxy-L-kynurenine Day → 3-Hydroxykynurenamine Day + CO2_c Day  (cytosol Day)
   Genes: AT4G09520

1376. gamma-glutamyl hydrolase, putative / gamma-Glu-X carboxypeptidase, putative / conjugase, putative (R04242_c_Day)
   Tetrahydrofolyl-[Glu](n) Day → Poly-L-glutamate Day + Tetrahydrofolate Day  (cytosol Day)
   Genes: GGH3 or GGH2

1377. cytochrome P450, putative (R04257_c_Day)
   3,4',5-Trihydroxystilbene Day → 3,3',4'5-Tetrahydroxystilbene Day  (cytosol Day)
   Genes: CYP78A8 or CYP86A4 or CYP77B1 or CYP71A18 or CYP71B28 or CYP71B29 or CYP78A5 or CYP71A12 or CYP71A13 or LYC or CYP90D1 or CYP71B16 or CYP71B17 or CYP71B19 or CYP71B21 or CYP71B22 or CYP71B23 or CYP71B3 or CYP71B24 or CYP71B25 or CYP71B4 or CYP71B26 or CYP71B34 or CYP71B35 or CYP71B36 or PAD3 or BR6OX2 or CYP71B38 or BT2 or CYP76G1 or CYP71B5 or CYP71B30P or CYP71B31 or CYP94D2 or DES-1-LIKE or CYP71A19 or CYP71A20 or CYP705A2 or CYP705A3 or CYP82C4 or FAH1 or ROT3 or CYP81H1 or CYP81D5 or CYP81D4 or CYP81D3 or CYP81D2 or CYP81D8 or CYP81F3 or CYP81F4 or CYP91A2 or CYP84A4 or CYP77A9 or CYP77A4 or CPD or CYP78A7 or CYP86B1 or CYP71A15 or CYP71A14 or CYP71B11 or CYP71B12 or CYP71B13 or CYP71B14 or CYP81D1 or BR6OX1 or CYP71A16 or CYP96A4 or LUT2 or CYP81F2 or CYP71B10 or CYP86A1

1378. dehydratase family (R04441_c_Day)
   (R)-2,3-Dihydroxy-3-methylbutanoate Day → 3-Methyl-2-oxobutanoic acid Day + H2O_c Day  (cytosol Day)
   Genes: AT3G23940